A KEGG organism pathway
Organism: Serratia sp. UGAL515B_01 (Prokaryotes > Bacteria > Enterobacteria > Serratia)
Genes are placed on KEGG's reference pathway by orthology. The organism may not use every step.
Only part of this genome's gene assignments is listed here.

[Reaction sequence 1]
1) Pyruvate + Thiamin diphosphate => 2-(alpha-Hydroxyethyl)thiamine diphosphate. Pyruvate + Thiamin diphosphate <=> 2-(alpha-Hydroxyethyl)thiamine diphosphate + CO2 (R00014, EC 1.2.4.1). Catalysed by pyruvate dehydrogenase E1 component: aceE (OK023_04090).
2) 2-(alpha-Hydroxyethyl)thiamine diphosphate + Enzyme N6-(lipoyl)lysine <=> [Dihydrolipoyllysine-residue acetyltransferase] S-acetyldihydrolipoyllysine + Thiamin diphosphate (R03270, EC 1.2.4.1). Catalysed by pyruvate dehydrogenase E1 component: aceE.
3) [Dihydrolipoyllysine-residue acetyltransferase] S-acetyldihydrolipoyllysine <=> Acetyl-CoA + Enzyme N6-(dihydrolipoyl)lysine. Acetyl-CoA + Enzyme N6-(dihydrolipoyl)lysine <=> CoA + [Dihydrolipoyllysine-residue acetyltransferase] S-acetyldihydrolipoyllysine (R02569, EC 2.3.1.12). Catalysed by pyruvate dehydrogenase E2 component (dihydrolipoyllysine-residue acetyltransferase): aceF (OK023_04095).
- Alternative to steps 1-3: Pyruvate => Acetyl-CoA. Pyruvate + CoA + NAD+ <=> Acetyl-CoA + CO2 + NADH + H+ (R00209, EC 1.2.1.104). Catalysed by pyruvate dehydrogenase E1 component: aceE; dihydrolipoyl dehydrogenase: lpdA (OK023_04100); pyruvate dehydrogenase E2 component (dihydrolipoyllysine-residue acetyltransferase): aceF. Alternatively: 2 Reduced ferredoxin + Acetyl-CoA + CO2 + 2 H+ <=> 2 Oxidized ferredoxin + Pyruvate + CoA (R01196, EC 1.2.7.1). Catalysed by pyruvate-ferredoxin/flavodoxin oxidoreductase: nifJ (OK023_08595). Alternatively: Pyruvate + CoA + Oxidized flavodoxin <=> Acetyl-CoA + CO2 + Reduced flavodoxin (R10866, EC 1.2.8.1). Catalysed by pyruvate-ferredoxin/flavodoxin oxidoreductase: nifJ.
4) Enzyme N6-(dihydrolipoyl)lysine <=> Enzyme N6-(lipoyl)lysine. Enzyme N6-(dihydrolipoyl)lysine + NAD+ <=> Enzyme N6-(lipoyl)lysine + NADH + H+ (R07618, EC 1.8.1.4). Catalysed by dihydrolipoyl dehydrogenase: lpdA.

[Reaction sequence 2]
1) Acetyl-CoA <=> Acetyl phosphate. Acetyl-CoA + Orthophosphate <=> CoA + Acetyl phosphate (R00230, EC 2.3.1.8). Catalysed by phosphate acetyltransferase: pta (OK023_10185).
2) Acetyl phosphate <=> Acetate. ATP + Acetate <=> ADP + Acetyl phosphate (R00315, EC 2.7.2.1). Catalysed by acetate kinase: ackA (OK023_10180).

[Reaction sequence 3]
1) Phosphoenolpyruvate + CO2 => Oxaloacetate. Orthophosphate + Oxaloacetate <=> H2O + Phosphoenolpyruvate + CO2 (R00345, EC 4.1.1.31). Catalysed by phosphoenolpyruvate carboxylase: ppc (OK023_16925).
2) Oxaloacetate <=> (S)-Malate. (S)-Malate + NAD+ <=> Oxaloacetate + NADH + H+ (R00342, EC 1.1.1.37). Catalysed by malate dehydrogenase: mdh (OK023_00890).

[Further reactions]
- Phosphoenolpyruvate => Pyruvate. ATP + Pyruvate <=> ADP + Phosphoenolpyruvate (R00200, EC 2.7.1.40). Catalysed by pyruvate kinase: pyk (OK023_06925), pykF (OK023_09100).
- Acetyl-CoA + Formate <=> Pyruvate. Acetyl-CoA + Formate <=> CoA + Pyruvate (R00212, EC 2.3.1.54). Catalysed by formate C-acetyltransferase: pflB (OK023_05870).
- Acetate <=> Acetyl adenylate. ATP + Acetate <=> Diphosphate + Acetyl adenylate (R00316, EC 6.2.1.1). Catalysed by acetyl-CoA synthetase: acs (OK023_00500).
- Acetyl adenylate <=> Acetyl-CoA. Acetyl adenylate + CoA <=> AMP + Acetyl-CoA (R00236, EC 6.2.1.1). Catalysed by acetyl-CoA synthetase: acs.
- Acetyl-CoA => (S)-Malate. (S)-Malate + CoA <=> Acetyl-CoA + H2O + Glyoxylate (R00472, EC 2.3.3.9). Catalysed by malate synthase: aceB (OK023_15825).
- Acetyl-CoA => Malonyl-CoA. ATP + Acetyl-CoA + HCO3- <=> ADP + Orthophosphate + Malonyl-CoA (R00742, EC 6.4.1.2). Catalysed by acetyl-CoA carboxylase, biotin carboxylase subunit: accC (OK023_15540); acetyl-CoA carboxylase carboxyl transferase subunit beta: accD (OK023_10315); acetyl-CoA carboxylase biotin carboxyl carrier protein: accB (OK023_15535).
- Acetyl-CoA => alpha-Isopropylmalate. alpha-Isopropylmalate + CoA <=> Acetyl-CoA + 3-Methyl-2-oxobutanoic acid + H2O (R01213, EC 2.3.3.13). Catalysed by 2-isopropylmalate synthase: leuA (OK023_02925).
- Pyruvate <=> (R)-Lactate. (R)-Lactate + Quinone <=> Pyruvate + Hydroquinone (R11591, EC 1.1.5.12). Catalysed by D-lactate dehydrogenase (quinone): dld (OK023_04930).
- (R)-Lactate <=> Pyruvate. (R)-Lactate + NAD+ <=> Pyruvate + NADH + H+ (R00704, EC 1.1.1.28). Catalysed by D-lactate dehydrogenase (quinone): dld.
- Oxaloacetate <=> Phosphoenolpyruvate. ATP + Oxaloacetate <=> ADP + Phosphoenolpyruvate + CO2 (R00341, EC 4.1.1.49). Catalysed by phosphoenolpyruvate carboxykinase (ATP): pckA (OK023_16405).
- Phosphoenolpyruvate => Pyruvate. Nucleoside triphosphate + Pyruvate <=> NDP + Phosphoenolpyruvate (R02320, EC 2.7.1.40). Catalysed by pyruvate kinase: pyk, pykF.
- (S)-Malate <=> Fumarate. (S)-Malate <=> Fumarate + H2O (R01082, EC 4.2.1.2). Catalysed by fumarate hydratase, class II: fumC (OK023_08240).
- Fumarate => Succinate. Quinone + Succinate <=> Hydroquinone + Fumarate (R02164, EC 1.3.5.1). Catalysed by succinate dehydrogenase flavoprotein subunit: frdA (OK023_00660); succinate dehydrogenase subunit C: frdC (OK023_00650); succinate dehydrogenase subunit D: frdD (OK023_00645).
- Acetaldehyde <=> Acetyl-CoA. Acetaldehyde + CoA + NAD+ <=> Acetyl-CoA + NADH + H+ (R00228, EC 1.2.1.10). Catalysed by acetaldehyde dehydrogenase / alcohol dehydrogenase: adhE (OK023_08135).
- Ethanol <=> Acetaldehyde. Ethanol + NAD+ <=> Acetaldehyde + NADH + H+ (R00754, EC 1.1.1.1). Catalysed by acetaldehyde dehydrogenase / alcohol dehydrogenase: adhE.
- (R)-S-Lactoylglutathione => (R)-Lactate. (R)-S-Lactoylglutathione + H2O <=> Glutathione + (R)-Lactate (R01736, EC 3.1.2.6). Catalysed by hydroxyacylglutathione hydrolase: gloB (OK023_14185).
- (R)-S-Lactoylglutathione <=> Methylglyoxal. (R)-S-Lactoylglutathione <=> Glutathione + Methylglyoxal (R02530, EC 4.4.1.5). Catalysed by lactoylglutathione lyase: gloA (OK023_09025).

The pathway described above: Pyruvate metabolism - Serratia sp. UGAL515B_01
KEGG pathway seru00620
Class: Metabolism > Carbohydrate metabolism

[Modules complete in this genome]
- Phosphate acetyltransferase-acetate kinase pathway, acetyl-CoA => acetate (M00579)
- CAM (Crassulacean acid metabolism), dark (M00168)
- Pyruvate oxidation, pyruvate => acetyl-CoA (M00307)
